Cysteine Metabolism in an organism or community that the file does not name
Subsystem of SRR9220019.asm1 (Gibbons-Lab/2021_microbiome_course_data), a genome-scale metabolic model of an organism or community that the file does not name. It holds 20 reactions and 38 genes.
The model file names no subsystems; reactions are grouped by the subsystem or pathway that their identifiers have in BiGG, VMH, KEGG or MetaCyc, so a group may be only a fragment of its pathway.

1. 3-sulfino-alanine transaminase (irreversible), EC 2.6.1.1
   3-Sulfino-L-alanine + 2-Oxoglutarate + H+ <-> 3-Sulfinopyruvate + L-Glutamate  (cytosol)
   Genes: k141_2_27 or k141_48_48 or k141_49_61
   MetaNetX MNXR94980

2. Alanyl aminopeptidase (cys-gly), EC 3.4.11.1, 3.4.11.2, 3.4.11.23, 3.4.13.-, 3.4.13.18
   Cys Gly + H2O -> L-Cysteine + Glycine  (cytosol)
   Genes: k141_116_12 or k141_29_299 or k141_29_306 or k141_40_123 or k141_49_65 or k141_75_121 or (k141_40_123 and k141_84_189)
   Rhea 28783, 28784; KEGG R00899; MetaNetX MNXR95828

3. Cysteine Desulfhydrase, EC 4.4.1.1, 4.4.1.28, 4.4.1.8
   L-Cysteine + H2O -> Hydrogen sulfide + Ammonium + Pyruvate  (cytosol)
   Genes: k141_108_8 or k141_37_348 or k141_37_56 or k141_62_48 or k141_76_116 or k141_77_72
   Rhea 24931, 24932; KEGG R00782; MetaNetX MNXR96994

4. Cysteine synthase, EC 2.5.1.47, 2.5.1.65
   O-Acetyl-L-serine + Hydrogen sulfide -> Acetate + L-Cysteine + H+  (cytosol)
   Genes: k141_29_178 or k141_29_184
   Rhea 14829, 14830; KEGG R00897; MetaNetX MNXR97007

5. Cysteine desulfurase
   L-Cysteine <-> L-Alanine + Sulfur  (cytosol)
   Genes: k141_29_306
   MetaNetX MNXR138195

6. Cysteine transaminase, EC 2.6.1.1, 2.6.1.3
   2-Oxoglutarate + L-Cysteine -> L-Glutamate + Mercaptopyruvate  (cytosol)
   Genes: k141_2_27 or k141_48_48 or k141_49_61 or k141_75_40
   Rhea 17441, 17442; KEGG R00895, R00896; MetaNetX MNXR96990

7. 3-mercaptopyruvate sulfurtransferase, EC 2.8.1.2
   Hydrogen cyanide + Mercaptopyruvate -> H+ + Pyruvate + Thiocyanate  (cytosol)
   Genes: k141_29_297 or k141_37_213
   Rhea 21740, 21741; KEGG R03106; MetaNetX MNXR138585

8. Cysteine synthase, EC 2.5.1.47, 2.5.1.65
   O-Acetyl-L-serine + Hydrogen sulfide -> Acetate + L-Cysteine + H+  (cytosol)
   Genes: k141_29_178
   Rhea 14829, 14830; KEGG R00897; MetaNetX MNXR97007

9. ASPA2
   3-Sulfino-L-alanine + 2-Oxoglutarate + H+ -> 3-Sulfinopyruvate + L-Glutamate  (cytosol)
   Genes: k141_75_40

10. D-cysteine desulfhydrase, EC 4.4.1.15
   D-Cysteine + H2O -> Hydrogen sulfide + Ammonium + Pyruvate  (cytosol)
   Genes: k141_37_56
   Rhea 11268, 11269; KEGG R01874; MetaNetX MNXR96992

11. Sulfate adenyltransferase, EC 2.7.7.4
   ATP + GTP + H2O + Sulfate -> Adenosine 5'-phosphosulfate + GDP + Phosphate + Diphosphate  (cytosol)
   Genes: k141_76_418 and k141_76_419
   MetaNetX MNXR104241

12. Adenylyl-sulfate kinase, EC 2.7.1.25
   Adenosine 5'-phosphosulfate + ATP -> ADP + H+ + 3'-Phosphoadenylyl sulfate  (cytosol)
   Genes: k141_76_419 or k141_76_420 or (k141_76_418 and k141_76_419)
   Rhea 24152, 24153; KEGG R00509; MetaNetX MNXR95159

13. Phosphoadenylyl-sulfate reductase (thioredoxin), EC 1.8.4.8
   3'-Phosphoadenylyl sulfate + Reduced thioredoxin -> 2 H+ + Adenosine 3',5'-bisphosphate + Sulfite + Oxidized thioredoxin  (cytosol)
   Genes: k141_105_6 or k141_22_17 or k141_29_44 or k141_76_407 or k141_90_7 or (k141_105_6 and k141_76_407) or (k141_22_17 and k141_76_407)
   KEGG R02021; MetaNetX MNXR102376

14. 3',5'-bisphosphate nucleotidase, EC 3.1.3.7, 3.1.3.97
   H2O + Adenosine 3',5'-bisphosphate -> AMP + Phosphate  (cytosol)
   Genes: k141_107_12 or k141_76_426
   Rhea 10040, 10041; KEGG R00188; MetaNetX MNXR96321

15. Sulfite reductase (NADPH2), EC 1.8.1.2
   5 H+ + 3 NADPH + Sulfite -> 3 H2O + Hydrogen sulfide + 3 NADP+  (cytosol)
   Genes: k141_76_405 or k141_76_406 or (k141_76_405 and k141_76_406)
   Rhea 13801, 13802; KEGG R00858; MetaNetX MNXR104650

16. Phosphoadenylyl-sulfate reductase (glutaredoxin), EC 1.8.4.8
   Glutaredoxin (reduced) + 3'-Phosphoadenylyl sulfate -> Glutaredoxin (oxidized) + 2 H+ + Adenosine 3',5'-bisphosphate + Sulfite  (cytosol)
   Genes: k141_26_38 or k141_37_315 or k141_76_407 or k141_80_75 or (k141_26_38 and k141_76_407) or (k141_37_315 and k141_76_407) or (k141_54_87 and k141_76_407) or (k141_76_407 and k141_80_75)
   MetaNetX MNXR102377

17. Serine O-acetyltransferase, EC 2.3.1.30
   Acetyl-CoA + L-Serine <-> O-Acetyl-L-serine + CoA  (cytosol)
   Genes: k141_80_78
   Rhea 24560, 24561; KEGG R00586; MetaNetX MNXR104275

18. Cysteine synthase  Thiosulfate, EC 2.5.1.47, 2.5.1.49, 4.2.99.8
   O-Acetyl-L-serine + Reduced thioredoxin + Thiosulfate -> Acetate + L-Cysteine + H+ + Sulfite + Oxidized thioredoxin  (cytosol)
   Genes: k141_29_178 or k141_29_184
   KEGG R04859; MetaNetX MNXR95636

19. O-acetyl-L-serine sulfhydrylase, EC 2.5.1.47
   O-Acetyl-L-serine + Thiosulfate -> Acetate + S-Sulfo-L-cysteine  (cytosol)
   Genes: k141_29_178 or k141_29_184 or k141_77_72
   Rhea 30891, 30892; KEGG R03132; MetaNetX MNXR95415

20. S-sulfo-L-cysteine sulfite lyase
   2 Reduced glutathione + S-Sulfo-L-cysteine -> L-Cysteine + Oxidized glutathione + H+ + Sulfite  (cytosol)
   MetaNetX MNXR104299